Model Exported from COBRA Toolbox (emilpaulitz/PCM): MetaCyc:S-adenosyl-L-methionine salvage II
Organism: an organism or community that the file does not name
3 reactions and 8 genes.

1. S-adenosyl-L-homocysteine hydrolase, EC 3.13.2.1
   H2O, water + Adenosylhomocysteine => Homocysteine + Adenosine  (chloroplast)
   Genes: Potri.001G320500 or Potri.017G059400
   Note: Evidence and GPR from Uniprot or BRENDA

2. 5-Methyltetrahydropteroyltri-L-glutamate:L-homocysteine S-methyltransferase, EC 2.1.1.14
   Homocysteine + 5-Methyltetrahydropteroyltri-L-glutamate => L-Methionine + Tetrahydropteroyltri-L-glutamate  (chloroplast)
   Genes: TAV2_LOCUS21297 or lcl_OU466859.2_prot_CAH2055177.1_2855 or lcl_OU466862.2_prot_CAH2072242.1_2370 or lcl_OU466862.2_prot_CAH2072483.1_2611

3. ATP:L-methionine S-adenosyltransferase, EC 2.5.1.6
   H2O, water + Adenosine 5-triphosphate + L-Methionine => Orthophosphate + Diphosphate, Pyrophosphate + S-Adenosylmethionine  (chloroplast)
   Genes: GRMZM2G120302_T02.CDS or GRMZM2G120302_T01.CDS
   Note: Evidence and GPR from Uniprot or BRENDA